Lactobacillus plantarum strain Lp813 (Tjmoutinho/Lactobacillus): Drug metabolism - cytochrome P450
Organism: Lactiplantibacillus plantarum
3 reactions and 6 genes.
The model file names no subsystems; reactions are grouped by the subsystem or pathway that their identifiers have in BiGG, VMH, KEGG or MetaCyc, so a group may be only a fragment of its pathway.

- NAD + 4-Hydroxy-5-phenyltetrahydro-1,3-oxazin-2-one <=> NADH + H+ + 5-Phenyl-1,3-oxazinane-2,4-dione in the cytosol. 4-hydroxy-5-phenyltetrahydro-1,3-oxazin-2-one:NAD+ oxidoreductase (EC 1.1.1.1), encoded by 1590_._485_._peg_._1125 or 1590_._485_._peg_._2150 or 1590_._485_._peg_._2715 or 1590_._485_._peg_._3232 or 1590_._485_._peg_._3550 or 1590_._485_._peg_._896.
- NADH + H+ + Aldophosphamide <=> NAD + Alcophosphamide in the cytosol. alcophosphamide:NAD+ oxidoreductase (EC 1.1.1.1), encoded by 1590_._485_._peg_._1125 or 1590_._485_._peg_._2150 or 1590_._485_._peg_._2715 or 1590_._485_._peg_._3232 or 1590_._485_._peg_._3550 or 1590_._485_._peg_._896.
- NAD + 2-Phenyl-1,3-propanediol monocarbamate <=> NADH + H+ + 3-Carbamoyl-2-phenylpropionaldehyde in the cytosol. 2-phenyl-1,3-propanediol monocarbamate:NAD+ oxidoreductase (EC 1.1.1.1), encoded by 1590_._485_._peg_._1125 or 1590_._485_._peg_._2150 or 1590_._485_._peg_._2715 or 1590_._485_._peg_._3232 or 1590_._485_._peg_._3550 or 1590_._485_._peg_._896.